A KEGG organism pathway
Organism: Legionella spiritensis (Prokaryotes > Bacteria > other Gammaproteobacteria > Legionella)
Genes are placed on KEGG's reference pathway by orthology. The organism may not use every step.

Reactions
- Sulfate => Adenylyl sulfate. ATP + Sulfate <=> Diphosphate + Adenylyl sulfate (R00529, EC 2.7.7.4). Catalysed by bifunctional enzyme CysN/CysC: cysNC (NCTC12082_00078); sulfate adenylyltransferase subunit 2: cysD (NCTC12082_00077).
- Adenylyl sulfate => 3'-Phosphoadenylyl sulfate. ATP + Adenylyl sulfate <=> ADP + 3'-Phosphoadenylyl sulfate (R00509, EC 2.7.1.25). Catalysed by bifunctional enzyme CysN/CysC: cysNC.
- Hydrogen sulfide => L-Cysteine. O-Acetyl-L-serine + Hydrogen sulfide <=> L-Cysteine + Acetate (R00897, EC 2.5.1.47). Catalysed by cysteine synthase: cysK (NCTC12082_01933).

This pathway is Sulfur cycle - Legionella spiritensis.
KEGG pathway lss01320
Class: Pathway map
